model_modified (SysBioChalmers/EnzymeConstrained_humanModels): Fatty acid activation (endoplasmic reticular)
Organism: Homo sapiens
55 reactions and 6 genes.

1. Long-Chain-Fatty-Acid Coenzyme A Ligase, EC 6.2.1.3
   AMP + lauroyl-CoA + PPi <=> ATP + CoA + lauric acid  (endoplasmic reticulum)
   Genes: ACSL4 or ACSL3 or SLC27A2 or ACSL1 or ACSL5

2. Long-Chain-Fatty-Acid Coenzyme A Ligase, EC 6.2.1.3
   AMP + PPi + tridecanoyl-CoA <=> ATP + CoA + tridecylic acid  (endoplasmic reticulum)
   Genes: ACSL4 or ACSL3 or SLC27A2 or ACSL1 or ACSL5

3. Long-Chain-Fatty-Acid Coenzyme A Ligase, EC 6.2.1.3
   AMP + myristoyl-CoA + PPi <=> ATP + CoA + myristic acid  (endoplasmic reticulum)
   Genes: ACSL4 or ACSL3 or SLC27A2 or ACSL1 or ACSL5

4. Long-Chain-Fatty-Acid Coenzyme A Ligase, EC 6.2.1.3
   5-tetradecenoyl-CoA + AMP + PPi <=> ATP + CoA + physeteric acid  (endoplasmic reticulum)
   Genes: ACSL4 or ACSL3 or SLC27A2 or ACSL1 or ACSL5

5. Long-Chain-Fatty-Acid Coenzyme A Ligase, EC 6.2.1.3
   (9E)-tetradecenoic acid + ATP + CoA <=> (9E)-tetradecenoyl-CoA + AMP + PPi  (endoplasmic reticulum)
   Genes: ACSL4 or ACSL3 or SLC27A2 or ACSL1 or ACSL5

6. Long-Chain-Fatty-Acid Coenzyme A Ligase, EC 6.2.1.3
   (7Z)-tetradecenoic acid + ATP + CoA <=> (7Z)-tetradecenoyl-CoA + AMP + PPi  (endoplasmic reticulum)
   Genes: ACSL4 or ACSL3 or SLC27A2 or ACSL1 or ACSL5

7. Long-Chain-Fatty-Acid Coenzyme A Ligase, EC 6.2.1.3
   AMP + pentadecanoyl-CoA + PPi <=> ATP + CoA + pentadecylic acid  (endoplasmic reticulum)
   Genes: ACSL4 or ACSL3 or SLC27A2 or ACSL1 or ACSL5

8. HMR_2949, EC 6.2.1.3
   AMP + palmitoyl-CoA + PPi <=> ATP + CoA + palmitate  (endoplasmic reticulum)
   Genes: ACSL4 or ACSL3 or SLC27A2 or ACSL1 or ACSL5
   Evidence: PMID 8584017, 10548543, 17379924, 17681178

9. Long-Chain-Fatty-Acid Coenzyme A Ligase, EC 6.2.1.3
   7-hexadecenoyl-CoA + AMP + PPi <=> 7-palmitoleic acid + ATP + CoA  (endoplasmic reticulum)
   Genes: ACSL4 or ACSL3 or SLC27A2 or ACSL1 or ACSL5

10. HMR_2952, EC 6.2.1.3
   AMP + palmitoleoyl-CoA + PPi <=> ATP + CoA + palmitolate  (endoplasmic reticulum)
   Genes: ACSL4 or ACSL3 or SLC27A2 or ACSL1 or ACSL5
   Evidence: PMID 8584017, 9784915, 10479480

11. Long-Chain-Fatty-Acid Coenzyme A Ligase, EC 6.2.1.3
   AMP + heptadecanoyl-CoA + PPi <=> ATP + CoA + margaric acid  (endoplasmic reticulum)
   Genes: ACSL4 or ACSL3 or SLC27A2 or ACSL1 or ACSL5

12. Long-Chain-Fatty-Acid Coenzyme A Ligase, EC 6.2.1.3
   (10Z)-heptadecenoic acid + ATP + CoA <=> (10Z)-heptadecenoyl-CoA + AMP + PPi  (endoplasmic reticulum)
   Genes: ACSL4 or ACSL3 or SLC27A2 or ACSL1 or ACSL5

13. Long-Chain-Fatty-Acid Coenzyme A Ligase, EC 6.2.1.3
   9-heptadecenoyl-CoA + AMP + PPi <=> 9-heptadecylenic acid + ATP + CoA  (endoplasmic reticulum)
   Genes: ACSL4 or ACSL3 or SLC27A2 or ACSL1 or ACSL5

14. Long-Chain-Fatty-Acid Coenzyme A Ligase, EC 6.2.1.3
   AMP + PPi + stearoyl-CoA <=> ATP + CoA + stearate  (endoplasmic reticulum)
   Genes: ACSL4 or ACOT2 or ACSL3 or SLC27A2 or ACSL1 or ACSL5
   Evidence: PMID 8584017

15. HMR_2959, EC 6.2.1.3
   ATP + CoA + oleate => AMP + oleoyl-CoA + PPi  (endoplasmic reticulum)
   Genes: ACSL4 or ACSL3 or SLC27A2 or ACSL1 or ACSL5
   Evidence: PMID 8584017

16. Long-Chain-Fatty-Acid Coenzyme A Ligase, EC 6.2.1.3
   (9E)-octadecenoyl-CoA + AMP + PPi <=> ATP + CoA + elaidate  (endoplasmic reticulum)
   Genes: ACSL4 or ACSL3 or SLC27A2 or ACSL1 or ACSL5

17. Long-Chain-Fatty-Acid Coenzyme A Ligase, EC 6.2.1.3
   (13Z)-octadecenoic acid + ATP + CoA <=> (13Z)-octadecenoyl-CoA + AMP + PPi  (endoplasmic reticulum)
   Genes: ACSL4 or ACSL3 or SLC27A2 or ACSL1 or ACSL5

18. Long-Chain-Fatty-Acid Coenzyme A Ligase, EC 6.2.1.3
   AMP + cis-vaccenoyl-CoA + PPi <=> ATP + cis-vaccenic acid + CoA  (endoplasmic reticulum)
   Genes: ACSL4 or ACSL3 or SLC27A2 or ACSL1 or ACSL5

19. Long-Chain-Fatty-Acid Coenzyme A Ligase, EC 6.2.1.3
   (6Z,9Z)-octadecadienoic acid + ATP + CoA <=> (6Z,9Z)-octadecadienoyl-CoA + AMP + PPi  (endoplasmic reticulum)
   Genes: ACSL4 or ACSL3 or SLC27A2 or ACSL1 or ACSL5

20. Long-Chain-Fatty-Acid Coenzyme A Ligase, EC 6.2.1.3
   AMP + nonadecanoyl-CoA + PPi <=> ATP + CoA + nonadecylic acid  (endoplasmic reticulum)
   Genes: ACSL4 or ACSL3 or SLC27A2 or ACSL1 or ACSL5

21. Long-Chain-Fatty-Acid Coenzyme A Ligase, EC 6.2.1.3
   AMP + eicosanoyl-CoA + PPi <=> ATP + CoA + eicosanoate  (endoplasmic reticulum)
   Genes: ACSL4 or ACSL3 or SLC27A2 or ACSL1 or ACSL5

22. Long-Chain-Fatty-Acid Coenzyme A Ligase, EC 6.2.1.3
   (11Z)-eicosenoyl-CoA + AMP + PPi <=> ATP + cis-gondoic acid + CoA  (endoplasmic reticulum)
   Genes: ACSL4 or ACSL3 or SLC27A2 or ACSL1 or ACSL5

23. Long-Chain-Fatty-Acid Coenzyme A Ligase, EC 6.2.1.3
   (13Z)-eicosenoic acid + ATP + CoA <=> (13Z)-eicosenoyl-CoA + AMP + PPi  (endoplasmic reticulum)
   Genes: ACSL4 or ACSL3 or SLC27A2 or ACSL1 or ACSL5

24. Long-Chain-Fatty-Acid Coenzyme A Ligase, EC 6.2.1.3
   9-eicosenoic acid + ATP + CoA <=> 9-eicosenoyl-CoA + AMP + PPi  (endoplasmic reticulum)
   Genes: ACSL4 or ACSL3 or SLC27A2 or ACSL1 or ACSL5

25. Long-Chain-Fatty-Acid Coenzyme A Ligase, EC 6.2.1.3
   (8Z,11Z)-eicosadienoyl-CoA + AMP + PPi <=> 8,11-eicosadienoic acid + ATP + CoA  (endoplasmic reticulum)
   Genes: ACSL4 or ACSL3 or SLC27A2 or ACSL1 or ACSL5

26. Long-Chain-Fatty-Acid Coenzyme A Ligase, EC 6.2.1.3
   (5Z,8Z,11Z)-eicosatrienoyl-CoA + AMP + H+ + PPi <=> ATP + CoA + mead acid  (endoplasmic reticulum)
   Genes: ACSL4 or ACSL3 or SLC27A2 or ACSL1 or ACSL5

27. Long-Chain-Fatty-Acid Coenzyme A Ligase, EC 6.2.1.3
   AMP + heneicosanoyl-CoA + PPi <=> ATP + CoA + henicosanoic acid  (endoplasmic reticulum)
   Genes: ACSL4 or ACSL3 or SLC27A2 or ACSL1 or ACSL5

28. Long-Chain-Fatty-Acid Coenzyme A Ligase, EC 6.2.1.3
   AMP + docosanoyl-CoA + PPi <=> ATP + behenic acid + CoA  (endoplasmic reticulum)
   Genes: ACSL4 or ACSL3 or SLC27A2 or ACSL1 or ACSL5

29. Long-Chain-Fatty-Acid Coenzyme A Ligase, EC 6.2.1.3
   (13Z)-docosenoyl-CoA + AMP + PPi <=> ATP + cis-erucic acid + CoA  (endoplasmic reticulum)
   Genes: ACSL4 or ACSL3 or SLC27A2 or ACSL1 or ACSL5

30. Long-Chain-Fatty-Acid Coenzyme A Ligase, EC 6.2.1.3
   (11Z)-docosenoyl-CoA + AMP + PPi <=> ATP + cis-cetoleic acid + CoA  (endoplasmic reticulum)
   Genes: ACSL4 or ACSL3 or SLC27A2 or ACSL1 or ACSL5

31. Long-Chain-Fatty-Acid Coenzyme A Ligase, EC 6.2.1.3
   AMP + PPi + tricosanoyl-CoA <=> ATP + CoA + tricosanoic acid  (endoplasmic reticulum)
   Genes: ACSL4 or ACSL3 or SLC27A2 or ACSL1 or ACSL5

32. Long-Chain-Fatty-Acid Coenzyme A Ligase, EC 6.2.1.3
   AMP + PPi + tetracosanoyl-CoA <=> ATP + CoA + lignocerate  (endoplasmic reticulum)
   Genes: ACSL4 or ACSL3 or SLC27A2 or ACSL1 or ACSL5

33. Long-Chain-Fatty-Acid Coenzyme A Ligase, EC 6.2.1.3
   (15Z)-tetracosenoyl-CoA + AMP + PPi <=> ATP + CoA + nervonic acid  (endoplasmic reticulum)
   Genes: ACSL4 or ACSL3 or SLC27A2 or ACSL1 or ACSL5

34. Long-Chain-Fatty-Acid Coenzyme A Ligase, EC 6.2.1.3
   AMP + hexacosanoyl-CoA + PPi <=> ATP + cerotic acid + CoA  (endoplasmic reticulum)
   Genes: ACSL4 or ACSL3 or SLC27A2 or ACSL1 or ACSL5

35. Long-Chain-Fatty-Acid Coenzyme A Ligase, EC 6.2.1.3
   AMP + hexacosenoyl-CoA + PPi <=> ATP + CoA + ximenic acid  (endoplasmic reticulum)
   Genes: ACSL4 or ACSL3 or SLC27A2 or ACSL1 or ACSL5

36. HMR_2981, EC 6.2.1.3
   AMP + linolenoyl-CoA + PPi <=> ATP + CoA + linolenate  (endoplasmic reticulum)
   Genes: ACSL4 or ACSL3 or SLC27A2 or ACSL1 or ACSL5

37. Long-Chain-Fatty-Acid Coenzyme A Ligase, EC 6.2.1.3
   (6Z,9Z,12Z,15Z)-octadecatetraenoyl-CoA + AMP + PPi <=> ATP + CoA + stearidonic acid  (endoplasmic reticulum)
   Genes: ACSL4 or ACSL3 or SLC27A2 or ACSL1 or ACSL5

38. Long-Chain-Fatty-Acid Coenzyme A Ligase, EC 6.2.1.3
   (8Z,11Z,14Z,17Z)-eicosatetraenoyl-CoA + AMP + PPi <=> ATP + CoA + omega-3-arachidonic acid  (endoplasmic reticulum)
   Genes: ACSL4 or ACSL3 or SLC27A2 or ACSL1 or ACSL5

39. HMR_2984, EC 6.2.1.3
   (5Z,8Z,11Z,14Z,17Z)-eicosapentaenoyl-CoA + AMP + PPi <=> ATP + CoA + EPA  (endoplasmic reticulum)
   Genes: ACSL4 or ACSL3 or SLC27A2 or ACSL1 or ACSL5
   Evidence: PMID 10479480, 9784915

40. Long-Chain-Fatty-Acid Coenzyme A Ligase, EC 6.2.1.3
   (7Z,10Z,13Z,16Z,19Z)-docosapentaenoyl-CoA + AMP + PPi <=> ATP + CoA + DPA  (endoplasmic reticulum)
   Genes: ACSL4 or ACSL3 or SLC27A2 or ACSL1 or ACSL5

41. Long-Chain-Fatty-Acid Coenzyme A Ligase, EC 6.2.1.3
   (9Z,12Z,15Z,18Z,21Z)-TPA + ATP + CoA <=> (9Z,12Z,15Z,18Z,21Z)-tetracosapentaenoyl-CoA + AMP + PPi  (endoplasmic reticulum)
   Genes: ACSL4 or ACSL3 or SLC27A2 or ACSL1 or ACSL5

42. HMR_2987, EC 6.2.1.3
   (6Z,9Z,12Z,15Z,18Z,21Z)-THA + ATP + CoA <=> (6Z,9Z,12Z,15Z,18Z,21Z)-tetracosahexaenoyl-CoA + AMP + PPi  (endoplasmic reticulum)
   Genes: ACSL4 or ACSL3 or SLC27A2 or ACSL1 or ACSL5
   Evidence: PMID 9784915

43. Long-Chain-Fatty-Acid Coenzyme A Ligase, EC 6.2.1.3
   (4Z,7Z,10Z,13Z,16Z,19Z)-docosahexaenoyl-CoA + AMP + PPi <=> ATP + CoA + DHA  (endoplasmic reticulum)
   Genes: ACSL4 or ACSL3 or SLC27A2 or ACSL1 or ACSL5

44. Long-Chain-Fatty-Acid Coenzyme A Ligase, EC 6.2.1.3
   (11Z,14Z,17Z)-eicosatrienoic acid + ATP + CoA <=> (11Z,14Z,17Z)-eicosatrienoyl-CoA + AMP + PPi  (endoplasmic reticulum)
   Genes: ACSL4 or ACSL3 or SLC27A2 or ACSL1 or ACSL5

45. Long-Chain-Fatty-Acid Coenzyme A Ligase, EC 6.2.1.3
   13,16,19-docosatrienoic acid + ATP + CoA <=> 13,16,19-docosatrienoyl-CoA + AMP + PPi  (endoplasmic reticulum)
   Genes: ACSL4 or ACSL3 or SLC27A2 or ACSL1 or ACSL5

46. HMR_2991, EC 6.2.1.3
   AMP + linoleoyl-CoA + PPi <=> ATP + CoA + linoleate  (endoplasmic reticulum)
   Genes: ACSL4 or ACSL3 or SLC27A2 or ACSL1 or ACSL5
   Evidence: PMID 8584017

47. HMR_2992, EC 6.2.1.3
   AMP + gamma-linolenoyl-CoA + PPi <=> ATP + CoA + gamma-linolenate  (endoplasmic reticulum)
   Genes: ACSL4 or ACSL3 or SLC27A2 or ACSL1 or ACSL5
   Evidence: PMID 8584017

48. Long-Chain-Fatty-Acid Coenzyme A Ligase, EC 6.2.1.3
   AMP + dihomo-gamma-linolenoyl-CoA + PPi <=> ATP + CoA + dihomo-gamma-linolenate  (endoplasmic reticulum)
   Genes: ACSL4 or ACSL3 or SLC27A2 or ACSL1 or ACSL5

49. HMR_2996, EC 6.2.1.3
   AMP + arachidonyl-CoA + PPi <=> arachidonate + ATP + CoA  (endoplasmic reticulum)
   Genes: ACSL4 or ACSL3 or SLC27A2 or ACSL1 or ACSL5
   Evidence: PMID 8584017, 12525535, 11889465

50. Long-Chain-Fatty-Acid Coenzyme A Ligase, EC 6.2.1.3
   (7Z,10Z,13Z,16Z)-docosatetraenoyl-CoA + AMP + PPi <=> adrenic acid + ATP + CoA  (endoplasmic reticulum)
   Genes: ACSL4 or ACSL3 or SLC27A2 or ACSL1 or ACSL5

51. Long-Chain-Fatty-Acid Coenzyme A Ligase, EC 6.2.1.3
   (9Z,12Z,15Z,18Z)-TTA + ATP + CoA <=> (9Z,12Z,15Z,18Z)-tetracosatetraenoyl-CoA + AMP + PPi  (endoplasmic reticulum)
   Genes: ACSL4 or ACSL3 or SLC27A2 or ACSL1 or ACSL5

52. HMR_3000, EC 6.2.1.3
   (6Z,9Z,12Z,15Z,18Z)-TPA + ATP + CoA <=> (6Z,9Z,12Z,15Z,18Z)-tetracosapentaenoyl-CoA + AMP + PPi  (endoplasmic reticulum)
   Genes: ACSL4 or ACSL3 or SLC27A2 or ACSL1 or ACSL5
   Evidence: PMID 10479480, 9784915

53. Long-Chain-Fatty-Acid Coenzyme A Ligase, EC 6.2.1.3
   (4Z,7Z,10Z,13Z,16Z)-DPA + ATP + CoA <=> (4Z,7Z,10Z,13Z,16Z)-docosapentaenoyl-CoA + AMP + PPi  (endoplasmic reticulum)
   Genes: ACSL4 or ACSL3 or SLC27A2 or ACSL1 or ACSL5

54. Long-Chain-Fatty-Acid Coenzyme A Ligase, EC 6.2.1.3
   (11Z,14Z)-eicosadienoic acid + ATP + CoA <=> (11Z,14Z)-eicosadienoyl-CoA + AMP + PPi  (endoplasmic reticulum)
   Genes: ACSL4 or ACSL3 or SLC27A2 or ACSL1 or ACSL5

55. Long-Chain-Fatty-Acid Coenzyme A Ligase, EC 6.2.1.3
   (13Z,16Z)-docosadienoic acid + ATP + CoA <=> (13Z,16Z)-docosadienoyl-CoA + AMP + PPi  (endoplasmic reticulum)
   Genes: ACSL4 or ACSL3 or SLC27A2 or ACSL1 or ACSL5